mannoseanaerobicNO3 (SBRG/MetPath): Folate Metabolism
Organism: Escherichia coli str. K-12 substr. MG1655
9 reactions and 10 genes.

- Glycolaldehyde + H2O + NAD+ => Glycolate + 2 H+ + NADH in the cytosol. Glycolaldehyde dehydrogenase (EC 1.2.1.21), encoded by aldA [b1415].
- 5-Formyltetrahydrofolate + H+ => H2O + 5,10-Methenyltetrahydrofolate in the cytosol. Aminomethyltransferase (EC 2.1.2.10), encoded by fau [b2912].
- H2O + 5,10-Methenyltetrahydrofolate <=> 10-Formyltetrahydrofolate + H+ in the cytosol. Methenyltetrahydrofolate cyclohydrolase (EC 1.5.1.15, 3.5.4.9), encoded by folD [b0529].
- 10-Formyltetrahydrofolate + H2O => Formate + H+ + 5,6,7,8-Tetrahydrofolate in the cytosol. Formyltetrahydrofolate deformylase (EC 3.5.1.10), encoded by purU [b1232].
- ATP + Formate + 5,6,7,8-Tetrahydrofolate => 10-Formyltetrahydrofolate + ADP + Phosphate in the cytosol. Formate-tetrahydrofolate ligase (EC 6.3.4.3), no gene assigned.
- Glycine + NAD+ + 5,6,7,8-Tetrahydrofolate => CO2 + 5,10-Methylenetetrahydrofolate + NADH + Ammonium in the cytosol. Glycine Cleavage System (EC 1.4.4.2, 1.8.1.4, 2.1.2.10), encoded by gcvH [b2904] and gcvP [b2903] and gcvT [b2905] and lpd [b0116].
- 5,10-Methylenetetrahydrofolate + NADP+ <=> 5,10-Methenyltetrahydrofolate + NADPH in the cytosol. Methylenetetrahydrofolate dehydrogenase (NADP) (EC 1.5.1.5), encoded by folD [b0529].
- H2O + 5,10-Methenyltetrahydrofolate => 5-Formyltetrahydrofolate + H+ in the cytosol. Tetrahydrofolate aminomethyltransferase (EC 2.1.2.10), encoded by glyA [b2551].
- 2 H+ + 5,10-Methylenetetrahydrofolate + NADH => 5-Methyltetrahydrofolate + NAD+ in the cytosol. 5,10-methylenetetrahydrofolate reductase (NADH) (EC 1.5.1.20), encoded by metF [b3941].